A KEGG organism pathway
Organism: Wolbachia endosymbiont of Drosophila simulans wHa (Prokaryotes > Bacteria > Alphaproteobacteria > Wolbachia)
Genes are placed on KEGG's reference pathway by orthology. The organism may not use every step.

Reactions:
- Pantetheine 4'-phosphate <=> Dephospho-CoA. ATP + Pantetheine 4'-phosphate <=> Diphosphate + Dephospho-CoA (R03035, EC 2.7.7.3). Catalysed by pantetheine-phosphate adenylyltransferase: coaD (wHa_04200).
- Dephospho-CoA => CoA. ATP + Dephospho-CoA <=> ADP + CoA (R00130, EC 2.7.1.24). Catalysed by dephospho-CoA kinase: coaE (wHa_01470).
- CoA + Apo-[acyl-carrier protein] => Acyl-carrier protein + Adenosine 3',5'-bisphosphate. CoA + Apo-[acyl-carrier protein] <=> Adenosine 3',5'-bisphosphate + Acyl-carrier protein (R01625, EC 2.7.8.7). Catalysed by holo-[acyl-carrier protein] synthase: acpS (wHa_06870).

The pathway described above: Pantothenate and CoA biosynthesis - Wolbachia endosymbiont of Drosophila simulans wHa
KEGG pathway wen00770
Class: Metabolism > Metabolism of cofactors and vitamins
